blankName (kaist-sbml/BtaSBML2964): Androgen metabolism
Organism: Homo sapiens
36 reactions and 22 genes.

1. MAR01945, EC 1.14.99.9
   H+ + NADPH + O2 + pregnenolone → 17alpha-hydroxypregnenolone + H2O + NADP+  (endoplasmic reticulum)
   Genes: CYP17A1 [LOC132342070]

2. MAR01960, EC 1.14.99.-
   17alpha-hydroxypregnenolone + NADPH + O2 ⇌ acetate + dehydroepiandrosterone + H2O + NADP+  (endoplasmic reticulum)
   Genes: BCO2 or CYP17A1 [LOC132342070]
   Evidence: PMID 7578007, 10049998, 7578007, 10049998

3. dehydroepiandrosterone:NAD+ oxidoreductase, EC 1.1.1.145
   dehydroepiandrosterone + NAD+ → 5-androstene-3,17-dione + H+ + NADH  (endoplasmic reticulum)
   Genes: HSD3B1

4. MAR01971, EC 5.3.3.1
   5-androstene-3,17-dione + H+ + NAD+ → 4-androstene-3,17-dione + NADH  (endoplasmic reticulum)
   Genes: HSD3B1
   Evidence: PMID 2243100, 9536209

5. testosterone:NADP+ 17-oxidoreductase, EC 1.1.1.62, 1.1.1.64
   4-androstene-3,17-dione + H+ + NADPH → NADP+ + testosterone  (endoplasmic reticulum)
   Genes: HSD17B7 or HSD17B2 or AKR1C3 or HSD17B8 or HSD17B1 or HSD17B12 or HSD17B6 or HSD17B3 or HSD17B11 or AKR1C3 [LOC132342107] or LOC527068
   Evidence: PMID 10049998

6. dihydrotestosterone:NADP+ delta4-oxidoreductase, EC 1.3.1.22
   H+ + NADPH + testosterone → 5-alpha-dihydrotestosterone + NADP+  (endoplasmic reticulum)
   Genes: SRD5A3 or SRD5A1 or SRD5A2
   Evidence: PMID 2339109, 1944596, 9208814, 17986282, 9536209

7. MAR02024, EC 1.1.1.145
   5-alpha-dihydrotestosterone + NADH ⇌ androstenediol + H+ + NAD+  (endoplasmic reticulum)
   Genes: HSD3B1
   Evidence: PMID 11134149, 10487690

8. Steryl-Sulfatase, EC 3.1.6.2
   5-alpha-dihydrotestosterone + H+ + sulfate ⇌ H2O + 5alpha-dihydrotestosterone-sulfate  (endoplasmic reticulum)
   Genes: STS
   Evidence: PMID 11886493

9. 5alpha-androstane-3,17-dione:NADP+ delta4-oxidoreductase, EC 1.3.1.22
   4-androstene-3,17-dione + H+ + NADPH ⇌ 5alpha-androstane-3,17-dione + NADP+  (endoplasmic reticulum)
   Genes: SRD5A3 or SRD5A1 or SRD5A2

10. Androsterone:NAD+ oxidoreductase, EC 1.1.1.209, 1.1.1.213, 1.1.1.50
   5alpha-androstane-3,17-dione + H+ + NADH → androsterone + NAD+  (endoplasmic reticulum)
   Genes: AKR1C1 [LOC782922] or AKR1C3 [LOC132342107] or AKR1C4

11. Steryl-Sulfatase, EC 3.1.6.2
   androsterone + H+ + sulfate ⇌ H2O + androsterone sulfate  (endoplasmic reticulum)
   Genes: STS
   Evidence: PMID 2969800

12. Androsterone:NADP+ oxidoreductase, EC 1.1.1.209, 1.1.1.213, 1.1.1.50
   5alpha-androstane-3,17-dione + H+ + NADPH → androsterone + NADP+  (endoplasmic reticulum)
   Genes: AKR1C1 [LOC782922] or AKR1C3 [LOC132342107] or AKR1C4

13. MAR02020, EC 3.1.6.2
   androsterone sulfate + H2O ⇌ androsterone + H+ + sulfate  (cytosol)
   Genes: STS
   Evidence: PMID 2969800

14. MAR02025, EC 3.1.6.2
   5-alpha-dihydrotestosterone + H+ + sulfate ⇌ 5alpha-dihydrotestosterone-sulfate + H2O  (cytosol)
   Genes: STS
   Evidence: PMID 11886493

15. 3Beta-Hydroxy-Delta5-Steroid Dehydrogenase, EC 1.1.1.145
   H+ + NAD+ + androstenediol ⇌ NADH + 5-alpha-dihydrotestosterone  (mitochondria)
   Genes: HSD3B1
   Evidence: PMID 10487690, 11134149

16. Steryl-Sulfatase, EC 3.1.6.2
   H+ + sulfate + 5-alpha-dihydrotestosterone ⇌ H2O + 5alpha-dihydrotestosterone-sulfate  (lysosome)
   Genes: STS
   Evidence: PMID 11886493

17. Steryl-Sulfatase, EC 3.1.6.2
   H+ + sulfate + androsterone ⇌ H2O + androsterone sulfate  (lysosome)
   Genes: STS
   Evidence: PMID 2969800

18. MAR01944, EC 1.14.99.9
   H+ + NADPH + O2 + pregnenolone → 17alpha-hydroxypregnenolone + H2O + NADP+  (cytosol)
   Genes: CYP17A1 [LOC132342070]
   Evidence: PMID 10406467

19. MAR01958, EC 4.1.2.30
   17alpha-hydroxypregnenolone + 2 H+ + 2 NADPH + O2 → acetaldehyde + dehydroepiandrosterone + 2 H2O + 2 NADP+  (cytosol)
   Genes: CYP17A1 [LOC132342070]
   Evidence: PMID 10406467, 9536209

20. dehydroepiandrosterone:NAD+ oxidoreductase, EC 1.1.1.145
   dehydroepiandrosterone + NAD+ → 5-androstene-3,17-dione + H+ + NADH  (cytosol)
   Genes: HSD3B1

21. MAR01970, EC 5.3.3.1
   5-androstene-3,17-dione + H+ + NAD+ → 4-androstene-3,17-dione + NADH  (cytosol)
   Genes: HSD3B1
   Evidence: PMID 2243100, 9536209

22. testosterone:NADP+ 17-oxidoreductase, EC 1.1.1.62, 1.1.1.64
   4-androstene-3,17-dione + H+ + NADPH → NADP+ + testosterone  (cytosol)
   Genes: HSD17B7 or HSD17B2 or AKR1C3 or HSD17B8 or HSD17B1 or HSD17B12 or HSD17B6 or HSD17B3 or HSD17B11 or AKR1C3 [LOC132342107] or LOC527068
   Evidence: PMID 2197970, 8547185, 8075637, 9536209, 10049998

23. dihydrotestosterone:NADP+ delta4-oxidoreductase, EC 1.3.1.22
   H+ + NADPH + testosterone → 5-alpha-dihydrotestosterone + NADP+  (cytosol)
   Genes: SRD5A3 or SRD5A1 or SRD5A2
   Evidence: PMID 2339109, 1944596, 9208814, 17986282, 9536209

24. 3beta-Hydroxysteroid:NADP+ oxidoreductase, EC 1.1.1.50
   5-alpha-dihydrotestosterone + H+ + NADPH ⇌ 5alpha-androstane-3alpha,17beta-diol + NADP+  (cytosol)
   Genes: AKR1C4
   Evidence: PMID 11134149, 10487690

25. MAR02022, EC 1.1.1.145
   5-alpha-dihydrotestosterone + NADH ⇌ androstenediol + H+ + NAD+  (cytosol)
   Genes: HSD3B1
   Evidence: PMID 11134149, 10487690

26. 5alpha-androstane-3,17-dione:NADP+ delta4-oxidoreductase, EC 1.3.1.3, 1.3.99.6
   4-androstene-3,17-dione + H+ + NADPH ⇌ 5alpha-androstane-3,17-dione + NADP+  (cytosol)
   Genes: AKR1D1

27. Androsterone:NAD+ oxidoreductase, EC 1.1.1.209, 1.1.1.213, 1.1.1.50
   5alpha-androstane-3,17-dione + H+ + NADH → androsterone + NAD+  (cytosol)
   Genes: AKR1C1 [LOC782922] or AKR1C3 [LOC132342107] or AKR1C4

28. Androsterone:NADP+ oxidoreductase, EC 1.1.1.209, 1.1.1.213, 1.1.1.50
   5alpha-androstane-3,17-dione + H+ + NADPH → androsterone + NADP+  (cytosol)
   Genes: AKR1C1 [LOC782922] or AKR1C3 [LOC132342107] or AKR1C4

29. 3'-phosphoadenylylsulfate:alcohol sulfotransferase, EC 2.8.2.4
   dehydroepiandrosterone + PAPS → dehydroepiandrosterone sulfate + H+ + PAP  (cytosol)
   Genes: SULT1E1
   Evidence: PMID 7589785, 10049998

30. MAR01959, EC 1.14.99.-
   17alpha-hydroxypregnenolone + NADPH + O2 → acetate + dehydroepiandrosterone + H2O + NADP+  (cytosol)
   Genes: BCO2 or CYP17A1 [LOC132342070]
   Evidence: PMID 7578007, 10049998, 7578007, 10049998

31. MAR01962, EC 2.8.2.2
   17alpha-hydroxypregnenolone + PAPS → 17alpha-hydroxypregnenolone sulfate + H+ + PAP  (cytosol)
   Genes: SULT2B1
   Evidence: PMID 1606923, 10049998

32. MAR01963, EC 3.1.6.2
   17alpha-hydroxypregnenolone sulfate + H2O → 17alpha-hydroxypregnenolone + H+ + sulfate  (cytosol)
   Genes: STS
   Evidence: PMID 1606923, 10049998

33. 17alpha-Hydroxypregnenolone:NAD+ 3-oxidoreductase, EC 1.1.1.145
   17alpha-hydroxypregnenolone + NAD+ → H+ + NADH + pregn-5-ene-3,20-dione-17-ol  (cytosol)
   Genes: HSD3B1
   Evidence: PMID 2243100, 2770297, 1944309, 12832414

34. MAR01983, EC 5.3.3.1
   pregn-5-ene-3,20-dione-17-ol → 17alpha-hydroxyprogesterone  (cytosol)
   Genes: HSD3B1
   Evidence: PMID 2243100

35. 3'-phosphoadenylyl-sulfate:pregnenolone sulfotransferase, EC 2.8.2.2
   PAPS + pregnenolone → H+ + PAP + pregnenolone sulfate  (cytosol)
   Genes: SULT2B1

36. Pregnenolone-sulfate sulfohydrolase, EC 3.1.6.2
   H2O + pregnenolone sulfate → H+ + pregnenolone + sulfate  (cytosol)
   Genes: STS
   Evidence: PMID 10049998, 1606923